GLYCEROPHOSPHOLIPID METABOLISM in an organism or community that the file does not name
Subsystem of R_reduced_model_CF_WT_P4_Bio143 (LewisLabUCSD/iCHO3K), a genome-scale metabolic model of an organism or community that the file does not name. It holds 111 reactions and 143 genes.

1. glycerol kinase (GLYKm), EC 2.7.1.30
   atp c10h12n5o13p3 + glycerol → H+ + adp c10h12n5o10p2 + glycerol 3-phosphate  (mitochondrion)
   Genes: Gk5

2. CDP-Diacylglycerol-Glycerol-3-Phosphate 3-Phosphatidyltransferase (HMR_0582)
   glycerol 3-phosphate + cytidine-5'-diphosphate-diacylglycerol → H+ + cmp c9h12n3o8p + phosphatidyl glycerol phosphate  (mitochondrion)
   Genes: Pgs1

3. glycerol-3-phosphate acyltransferase (GPAMm)
   glycerol 3-phosphate + rtotalcoa → CoA + lysophosphatidic acid  (mitochondrion)
   Genes: Gpam or Gpat2

4. 1-acylglycerol-3-phosphate O-acyltransferase 1 (AGPAT1m)
   rtotal2coa + lysophosphatidic acid → CoA + phosphatidate(2-)  (mitochondrion)
   Genes: Agpat5 or Gpat2 or Agpat4 or Abhd5 or Mboat2 or Gpat3 or Agpat2 or Agpat1 or Agpat5 or Agpat3 or Lclat1

5. phosphatidate cytidylyltransferase (CDSm)
   H+ + ctp c9h12n3o14p3 + phosphatidate(2-) → diphosphate + cytidine-5'-diphosphate-diacylglycerol  (mitochondrion)
   Genes: Cds1 or Cds2

6. CDP-Diacylglycerol:Phosphatidylglycerol 3-Phosphatidyltransferase (HMR_0586)
   cytidine-5'-diphosphate-diacylglycerol + phosphatidylglycerol(1-) → H+ + cmp c9h12n3o8p + cardiolipin  (mitochondrion)
   Genes: Crls1

7. Formate Dehydrogenase (HMR_0703)
   2 H+ + 2 NADPH + palmitoyl-coa (n-c16:0coa) → CoA + 2 NADP+ + hexadecanol  (peroxisome)
   Genes: LOC100758702 or Far1

8. 1-Acyl-Glycerone-3-Phosphate:Long-Chain-Alcohol O-3-Phospho-2-Oxopropanyltransferase (HMR_7594)
   Dihydroxyacetone phosphate acyl ester + hexadecanol → hexadecanoate (n-c16:0) + o-alkylglycerone phosphate(2-)  (peroxisome)
   Genes: Agps

9. ATP:Glycerone Phosphotransferase (HMR_7755)
   atp c10h12n5o13p3 + dihydroxyacetone → H+ + adp c10h12n5o10p2 + dihydroxyacetone phosphate  (extracellular space)
   Genes: Tkfc

10. Platelet-activating factor acetylhydrolase (PAFHe)
   h2o + 1-alkyl 2-acteylglycerol 3-phosphocholine → H+ + acetate + 1-alkyl 2-lysoglycerol 3-phosphocholine  (extracellular space)
   Genes: LOC100769497

11. choline phosphatase (PCHOLPg)
   h2o + phosphatidylcholine → H+ + choline c5h14no + phosphatidate(2-)  (Golgi apparatus)
   Genes: Pld1

12. RE3301 (RE3301G)
   h2o + phosphatidylserine ⇌ H+ + phosphatidate(2-) + l-serine  (Golgi apparatus)
   Genes: Pld1

13. phosphatidylethanolamine N-methyltransferase (PETOHMr)
   3 s-adenosyl-l-methionine + phosphatidylethanolamine → 3 H+ + 3 s-adenosyl-l-homocysteine + phosphatidylcholine  (endoplasmic reticulum)
   Genes: Pemt

14. choline phosphatase (PCHOLPr)
   h2o + phosphatidylcholine → H+ + choline c5h14no + phosphatidate(2-)  (endoplasmic reticulum)
   Genes: Pld1 or Pld2 or Pld3 or Pld4

15. RE3301 (RE3301R)
   h2o + phosphatidylserine ⇌ H+ + phosphatidate(2-) + l-serine  (endoplasmic reticulum)
   Genes: Pld1

16. Phospholipase A2, extracellular (PLA2_2e)
   h2o + phosphatidylcholine → H+ + lysophosphatidylcholine + r total 2 position  (extracellular space)
   Genes: Pla2g5 or Pla2g12a or Pla2g2f or Pla2g2d or Pla2g10 or Pla2g2e or Pla2g4e or Pla2g2a or Pla2g3 or Pla2g4b

17. Phosphatidylserine decarboxylase (PSDm)
   H+ + phosphatidylserine → co2 + phosphatidylethanolamine  (mitochondrion)
   Genes: Pisd

18. phosphatidylethanolamine N-methyltransferase (PETOHMm)
   3 s-adenosyl-l-methionine + phosphatidylethanolamine → 3 H+ + 3 s-adenosyl-l-homocysteine + phosphatidylcholine  (mitochondrion)
   Genes: Pemt

19. choline phosphatase (PCHOLPm)
   h2o + phosphatidylcholine → H+ + choline c5h14no + phosphatidate(2-)  (mitochondrion)
   Genes: Pld1

20. Alcohol Dehydrogenase (NADP+) (RE2911C)
   NADPH + Dihydroxyacetone phosphate acyl ester → H+ + NADP+ + lysophosphatidic acid  (cytosol)
   Genes: Akr1a1

21. Acylglycerol kinase (AGKm)
   atp c10h12n5o13p3 + Diacylglycerol → H+ + adp c10h12n5o10p2 + phosphatidate(2-)  (mitochondrion)
   Genes: Agk

22. UDP-GlcNac:Betagal Beta-1, 3-N-Acetylglucosaminyltransferase 3, Golgi Apparatus (B3GNT31g)
   udpgalactose + trihexosyl ceramide → H+ + udp c9h11n2o12p2 + gal-gal-gal-glc-cer  (Golgi apparatus)
   Genes: B3gnt3

23. UDP-GlcNac:Betagal Beta-1, 3-N-Acetylglucosaminyltransferase 3, Golgi Apparatus (B3GNT32g)
   udpgalactose + gal-gal-gal-glc-cer → H+ + udp c9h11n2o12p2 + gal-gal-gal-gal-glc-cer  (Golgi apparatus)
   Genes: B3gnt3

24. UDP-GlcNac:Betagal Beta-1, 3-N-Acetylglucosaminyltransferase 3, Golgi Apparatus (B3GNT33g)
   udpgalactose + gal-gal-gal-gal-glc-cer → H+ + udp c9h11n2o12p2 + gal-gal-gal-gal-gal-glc-cer  (Golgi apparatus)
   Genes: B3gnt3

25. UDP-GlcNAc:betaGal beta-1,3-N-acetylglucosaminyltransferase 3, Golgi apparatus (B3GNT36g)
   n-acetyl-d-galactosamine + globoside → h2o + beta galnac globoside  (Golgi apparatus)
   Genes: B3gnt3

26. Beta-Galactosidase, Lysosomal (BGAL1l)
   h2o + ganglioside gm1 → d-galactose + n-acetyl-beta-d-galactosaminyl-(1->4)-[alpha-n-acetylneuraminosyl-(2->3)]-beta-d-galactosyl-beta-d-glucosyl-(1<->1)-ceramide anion  (lysosome)
   Genes: (Ctsa and Glb1 and Galns and Neu1 and Psap) or (Ctsa and Glb1 and Galns and Neu1 and Gm2a) or (Ctsa and Glb1 and Psap) or (Ctsa and Glb1 and Gm2a)

27. Hexosaminidase A, Lysosomal (HEXA1l)
   h2o + n-acetyl-beta-d-galactosaminyl-(1->4)-[alpha-n-acetylneuraminosyl-(2->3)]-beta-d-galactosyl-beta-d-glucosyl-(1<->1)-ceramide anion → n-acetyl-d-galactosamine + alpha-n-acetylneuraminosyl-(2->3)-beta-d-galactosyl-(1->4)-beta-d-glucosylceramide(1-); gm3  (lysosome)
   Genes: Hexa and (LOC100756951 or LOC100756663 or LOC100766960) and Gm2a

28. Beta-Galactosidase, Lysosomal (BGAL2l)
   h2o + gibberellin a1(1-) → d-galactose + gibberellin a2  (lysosome)
   Genes: (Ctsa and Glb1 and Galns and Neu1 and Psap) or (Ctsa and Glb1 and Galns and Neu1 and Gm2a) or (Ctsa and Glb1 and Psap) or (Ctsa and Glb1 and Gm2a)

29. Hexosaminidase A;Lysosomal Or Hexosaminidase B;Lysosomal (HEXAHBl)
   h2o + gibberellin a2 → n-acetyl-d-galactosamine + galactosyl glucosyl ceramide  (lysosome)
   Genes: Hexa and (LOC100756951 or LOC100756663 or LOC100766960) and Gm2a

30. Diacylglycerol phosphate kinase (DAGK)
   atp c10h12n5o13p3 + Diacylglycerol → H+ + adp c10h12n5o10p2 + phosphatidate(2-)  (cytosol)
   Genes: Agk

31. phosphatidate cytidylyltransferase (CDS)
   H+ + phosphatidate(2-) + ctp c9h12n3o14p3 → diphosphate + cytidine-5'-diphosphate-diacylglycerol  (cytosol)
   Genes: Cds1 or Cds2

32. phosphatidyl-CMP: glycerophosphate phosphatidyltransferase (PGPPT)
   glycerol 3-phosphate + cytidine-5'-diphosphate-diacylglycerol → H+ + cmp c9h12n3o8p + phosphatidyl glycerol phosphate  (cytosol)
   Genes: Pgs1

33. alkyl acylglycerol phosphoethanolamine transferase (AGLPET)
   H+ + 1-alkyl 2-acylglycerol + cdpethanolamine c11h19n4o11p2 ⇌ h2o + cmp c9h12n3o8p + 1-alkyl 2-acylglycerol 3-phosphoethanolamine  (cytosol)
   Genes: Cept1

34. phosphatidylinositol synthase (Homo sapiens) (CDIPTr)
   cytidine-5'-diphosphate-diacylglycerol + myo-inositol ⇌ H+ + 1-phosphatidyl-1d-myo-inositol(1-) + cmp c9h12n3o8p  (cytosol)
   Genes: Cdipt

35. cardiolipin synthase (cho) (CLS)
   cytidine-5'-diphosphate-diacylglycerol + phosphatidylglycerol(1-) ⇌ H+ + cardiolipin + cmp c9h12n3o8p  (cytosol)
   Genes: LOC113833799

36. cardiolipin hydrolase (CLPNH)
   h2o + cardiolipin → H+ + phosphatidate(2-) + phosphatidylglycerol(1-)  (cytosol)
   Genes: LOC113836808

37. Phosphatidylglycerol hydrolase (PGLYCH)
   h2o + phosphatidylglycerol(1-) → H+ + phosphatidate(2-) + glycerol  (cytosol)
   Genes: LOC113836808

38. glycerol kinase (GLYK), EC 2.7.1.30
   atp c10h12n5o13p3 + glycerol → H+ + adp c10h12n5o10p2 + glycerol 3-phosphate  (cytosol)
   Genes: Gk or Gk2 or Gk

39. Glycerol-3-Phosphate Dehydrogenase (NAD) (G3PD1), EC 1.1.1.8, 1.1.1.94
   NAD+ + glycerol 3-phosphate ⇌ H+ + NADH + dihydroxyacetone phosphate  (cytosol)
   Genes: Gpd1 or Gpd1l

40. Glycerol-3-Phosphate Dehydrogenase [NAD (P)+] (HMR_0478)
   H+ + NADPH + dihydroxyacetone phosphate → NADP+ + glycerol 3-phosphate  (cytosol)
   Genes: Gpd1

41. glycerol-3-phosphate acyltransferase (GPAM)
   glycerol 3-phosphate + rtotalcoa c → CoA + lysophosphatidic acid  (cytosol)
   Genes: Gpam or Gpat3 or Gpat4 or Gpat2

42. alkaline phosphatase (ALKP), EC 3.1.3, 3.1.3.1, 3.1.3.2
   h2o + dihydroxyacetone phosphate → phosphate + glycerone, dihydroxyacetone  (cytosol)
   Genes: LOC100751774 or Alpl or LOC100751196 or LOC113833527 or LOC100750903

43. dihydroxyacetone kinase (DHAK), EC 2.7.1.29
   atp c10h12n5o13p3 + glycerone, dihydroxyacetone → H+ + adp c10h12n5o10p2 + dihydroxyacetone phosphate  (cytosol)
   Genes: Tkfc

44. Sn-Glycero-3-Phospho-1-Inositol Inositolphosphohydrolase (GLYC3PIPH)
   h2o + sn-glycero-3-phospho-1-inositol ⇌ H+ + glycerol + 1d-myo-inositol 1-phosphate(2-)  (cytosol)
   Genes: Gdpd2

45. phospholipase A2 (phosphatidylglycerol) (PLA2_6)
   h2o + phosphatidylglycerol(1-) → H+ + r total 2 position + 1 acyl phosphoglycerol  (cytosol)
   Genes: Pla2g2d or Pla2g10 or Pla2g2e or Pla2g2a

46. Lysophosphatidylglycerol acyltransferase (LPGAT)
   rtotalcoa c + 1 acyl phosphoglycerol → CoA + phosphatidylglycerol(1-)  (cytosol)
   Genes: Mboat1 or Lpgat1

47. alkyl glycerol phosphate acyltransferase (AGLPT)
   H+ + r total 2 position + o-alkylglycerone phosphate(2-) → h2o + 1-alkyl 2-acylglycerol 3-phosphate  (cytosol)
   Genes: Agpat1

48. alkyl glycerol phosphate hydrolase (AGLPH)
   h2o + 1-alkyl 2-acylglycerol 3-phosphate → phosphate + 1-alkyl 2-acylglycerol  (cytosol)

49. CDPethanolamine:1-Alkyl-2-Acylglycerol Ethanolaminephosphotransferase (HMR_7599)
   1-alkyl 2-acylglycerol + cdpethanolamine c11h19n4o11p2 → cmp c9h12n3o8p + 1-alkyl 2-acylglycerol 3-phosphoethanolamine  (cytosol)
   Genes: Cept1 or Selenoi

50. O-alkylglycerol monooxygenase (AGMO)
   o2 + tetrahydrobiopterin + 1-alkyl 2-acylglycerol → h2o + 6,7-dihydrobiopterin + 1-o-(1-hydroxyalkyl)-2-acylglycerol  (cytosol)
   Genes: Agmo

51. alkyl acylglycerol phosphocholine transferase (AGLPC)
   cdpcholine c14h25n4o11p2 + 1-alkyl 2-acylglycerol → H+ + h2o + 1-alkyl 2-acylglycerol 3-phosphocholine + cmp c9h12n3o8p  (cytosol)
   Genes: Cept1

52. Phospholipase A2 - Alkyl Acyl Pchol (PLA2)
   h2o + 1-alkyl 2-acylglycerol 3-phosphocholine → H+ + 1-alkyl 2-lysoglycerol 3-phosphocholine + r total 2 position  (cytosol)
   Genes: Pla2g4a or Pla2g4c or Pla2g4d or Pla2g4e or Pla2g4f or Pla2g6 or Pnpla1 or LOC100768312 or Pla2g4b or Pla2g6

53. Acyl Coenzyme A:1-Alkyl-Sn-Glycero-3-Phosphocholine O-Acyltransferase (HMR_7614)
   rtotalcoa c + 1-alkyl 2-lysoglycerol 3-phosphocholine → CoA + 1-alkyl 2-acylglycerol 3-phosphocholine  (cytosol)
   Genes: Lpcat2 or Lpcat3 or LOC103161085 or Lpcat4

54. alkyl glycerol phosphocholine acetyl transferase (PAFS)
   acetyl-coa + 1-alkyl 2-lysoglycerol 3-phosphocholine → CoA + 1-alkyl 2-acteylglycerol 3-phosphocholine  (cytosol)
   Genes: LOC100768815 or Lpcat2 or LOC103161085 or Lpcat3 or Lpcat4 or Lpgat1

55. Platelet-activating factor acetylhydrolase (PAFH)
   h2o + 1-alkyl 2-acteylglycerol 3-phosphocholine → H+ + acetate + 1-alkyl 2-lysoglycerol 3-phosphocholine  (cytosol)
   Genes: Pafah2 or (LOC100774126 and Pafah1b3) or Pafah1b1 or LOC100774126 or Pafah1b3

56. phospholipase A2 (cardiolipin) (PLA2_7)
   h2o + cardiolipin → H+ + r total 2 position + monolysocardiolipin  (cytosol)
   Genes: Cldn1

57. monolysocardiolipin acyltransferase (MLCLAT)
   rtotalcoa c + monolysocardiolipin → CoA + cardiolipin  (cytosol)
   Genes: Lclat1

58. phospholipase A2 (monolysocardiolipin) (PLA2_8)
   h2o + monolysocardiolipin → 2 H+ + r total 2 position + 2,2'-dilysocardiolipin  (cytosol)
   Genes: Pla2g4a or Pla2g4c or Pla2g4d or Pla2g4e or Pla2g4f or Pla2g6 or Pnpla1 or Pla2g4b

59. dilysocardiolipin acyltransferase (DLCLAT)
   H+ + rtotalcoa c + 2,2'-dilysocardiolipin → CoA + monolysocardiolipin  (cytosol)
   Genes: Lclat1

60. phosphatidylinositol 4-kinase (PIK4)
   atp c10h12n5o13p3 + 1-phosphatidyl-1d-myo-inositol(1-) → H+ + adp c10h12n5o10p2 + 1-phosphatidyl-1d-myo-inositol 4-phosphate(3-)  (cytosol)
   Genes: Pi4kb or Pi4k2a or Pi4ka

61. phosphatidylinositol 4-phosphate 5-kinase (PI4P5K)
   atp c10h12n5o13p3 + 1-phosphatidyl-1d-myo-inositol 4-phosphate(3-) → H+ + adp c10h12n5o10p2 + phosphatidylinositol 4,5-bisphosphate  (cytosol)
   Genes: LOC100750926 or Pip5k1a or Pip5k1c

62. phospholipase A2 (phosphatidylinositol) (PLA2_4)
   h2o + 1-phosphatidyl-1d-myo-inositol(1-) → H+ + r total 2 position + lysophosphatidylinositol  (cytosol)
   Genes: Pla2g4a or Pla2g4c or Pla2g4d or Pla2g4e or Pla2g4f or Pla2g6 or Pnpla1 or Pla2g4b

63. Lysophosphatidylinositol acyltransferase (LPIAT)
   rtotalcoa c + lysophosphatidylinositol → CoA + 1-phosphatidyl-1d-myo-inositol(1-)  (cytosol)
   Genes: Mboat7

64. Phosphatidylglycerol phosphate phosphatase (cho) (PGPP)
   h2o + phosphatidyl glycerol phosphate → phosphate + phosphatidylglycerol(1-)  (cytosol)
   Genes: Ptpmt1

65. Alpha-Galactosidase, Lysosomal (GLA2l)
   h2o + trihexosyl ceramide → d-galactose + galactosyl glucosyl ceramide  (lysosome)
   Genes: Gla and Psap

66. 1- (Sn-Glycero-3-Phospho)-1D-Myo-Inositol Glycerophosphohydrolase (GLYC3PGPH)
   h2o + sn-glycero-3-phospho-1-inositol → H+ + glycerol 3-phosphate + myo-inositol  (cytosol)
   Genes: Gde1

67. Ceramide phosphate Phosphatase (HMR_0767)
   h2o + ceramide 1-phosphate(2-) → phosphate + n-acylsphingosine  (cytosol)
   Genes: Plpp3 or Plpp1 or Plpp2 or Plpp5 or Plpp7

68. Acetylcholinesterase (ACHEe), EC 3.1.1.7, 3.1.1.8
   h2o + acetylcholine → H+ + acetate + choline c5h14no  (extracellular space)
   Genes: Ache

69. alkyl glycerol phosphate reductase (AGLPR)
   H+ + NADPH + 1-alkyldihydroxyacetone phosphate → NADP+ + o-alkylglycerone phosphate(2-)  (cytosol)

70. Choline O-acetyltransferase (CHATn), EC 2.3.1.6
   acetyl-coa + choline c5h14no ⇌ acetylcholine + CoA  (nucleus)
   Genes: Chat

71. Diacylglycerol phosphate kinase (nuclear) (DAGKn)
   atp c10h12n5o13p3 + Diacylglycerol ⇌ H+ + adp c10h12n5o10p2 + phosphatidate(2-)  (nucleus)
   Genes: Dgki and Dgkq and Dgkg and Dgkh and Dgka and Dgkb and Dgke and Dgkd and Dgkz and Dgkk

72. Hydroxy alkyl chain synthasis (R10104)
   2 H+ + 2 NADPH + rtotalcoa ⇌ CoA + 2 NADP+ + hydroxy alkyl chain  (peroxisome)

73. alkylglycerone phosphate synthase (AGPSx)
   Dihydroxyacetone phosphate acyl ester + hydroxy alkyl chain → H+ + 1-alkyldihydroxyacetone phosphate + rtotal  (peroxisome)
   Genes: Agps

74. GapFill-R02056
   s-adenosyl-l-methionine + phosphatidylethanolamine ⇌ s-adenosyl-l-homocysteine + phosphatidyl-n-methylethanolamine  (cytosol)
   Genes: Pemt

75. RE0066 (RE0066C), EC 2.1.1.103, 2.1.1.16, 2.1.1.71
   s-adenosyl-l-methionine + phosphatidyl-n-methylethanolamine → 2 H+ + s-adenosyl-l-homocysteine + phosphatidyl-n-dimethylethanolamine  (cytosol)

76. S-Adenosyl-L-Methionine:Phosphatidyl-N-Dimethylethanolamine N-Methyltransferase (RE3511C), EC 2.1.1.16, 2.1.1.71
   s-adenosyl-l-methionine + phosphatidyl-n-dimethylethanolamine → s-adenosyl-l-homocysteine + phosphatidylcholine  (cytosol)
   Genes: Pemt

77. S-Adenosyl-L-methionine:ethanolamine-phosphate N-methyltransferase (r0480), EC 2.1.1.103
   s-adenosyl-l-methionine + ethanolamine phosphate c2h7no4p ⇌ H+ + s-adenosyl-l-homocysteine + n-methylethanolaminium phosphate(1-)  (cytosol)

78. Phosphatidylcholine:Sterol O-Acyltransferase (HMR_0634)
   chsterol c + phosphatidylcholine → cholesterol ester + lysophosphatidylcholine  (cytosol)
   Genes: Lcat

79. lysophospholipase (LPASE)
   h2o + lysophosphatidylcholine → H+ + rtotal c + sn-glycero-3-phosphocholine  (cytosol)
   Genes: Pla2g4a or Lypla1 or LOC100759021

80. Glycerophosphodiester phosphodiesterase (Glycerophosphocholine) (GPDDA1), EC 3.1.4.2, 3.1.4.46
   h2o + sn-glycero-3-phosphocholine → H+ + glycerol 3-phosphate + choline c5h14no  (cytosol)
   Genes: Gpcpd1

81. Phosphatidylserine synthase 1 cho (PSSA1)
   l-serine + phosphatidylcholine ⇌ phosphatidylserine + choline c5h14no  (cytosol)
   Genes: Ptdss1

82. Choline O-acetyltransferase (CHAT), EC 2.3.1.6
   acetyl-coa + choline c5h14no ⇌ CoA + acetylcholine  (cytosol)
   Genes: Chat

83. Acetylcholinesterase (HMR_0641)
   h2o + acetylcholine → H+ + acetate + choline c5h14no  (cytosol)
   Genes: Ache

84. Choline kinase (CHOLK), EC 2.7.1.32
   atp c10h12n5o13p3 + choline c5h14no → H+ + adp c10h12n5o10p2 + choline phosphate c5h13no4p  (cytosol)
   Genes: Chkb and Chka

85. choline phosphate phosphatase (CHLP), EC 3.1.3.75
   h2o + choline phosphate c5h13no4p → phosphate + choline c5h14no  (cytosol)
   Genes: Phospho1

86. choline phosphate cytididyltransferase (CHLPCTD), EC 2.7.7.15
   H+ + ctp c9h12n3o14p3 + choline phosphate c5h13no4p → diphosphate + cdpcholine c14h25n4o11p2  (cytosol)
   Genes: Pcyt1a or Pcyt1b

87. choline phosphotransferase (CEPTC)
   Diacylglycerol + cdpcholine c14h25n4o11p2 → H+ + phosphatidylcholine + cmp c9h12n3o8p  (cytosol)
   Genes: Cept1 or Chpt1

88. choline phosphatase (PCHOLP)
   h2o + phosphatidylcholine → H+ + phosphatidate(2-) + choline c5h14no  (cytosol)
   Genes: Pld1 or Pld2

89. Phospholipase A2, cytosolic (PLA2c)
   h2o + phosphatidylcholine → H+ + lysophosphatidylcholine + r total 2 position  (cytosol)
   Genes: Pla2g6 or Pla2g3 or Pla2g4a or Pla2g12a or Pla2g5 or Pla2g2f or Pla2g4b or Pla2g4e or Pla2g4c or Pla2g4f or LOC100768312 or Pla2g2a or Pla2g2e or Pla2g4d

90. glycerophosphocholine cholinephosphodiesterase, LPCHOL specific (GPCCPDE2)
   h2o + lysophosphatidylcholine → H+ + choline phosphate c5h13no4p + monoacylglycerol 2  (cytosol)
   Genes: Enpp6

91. Lysophosphatidylcholine acyltransferase (LPCAT)
   rtotalcoa c + lysophosphatidylcholine → CoA + phosphatidylcholine  (cytosol)
   Genes: LOC100768815 or Lpcat2 or LOC103161085 or Lpcat3 or Lpcat4

92. Phosphatidylserine synthase 2 cho (PSSA2)
   l-serine + phosphatidylethanolamine ⇌ phosphatidylserine + ethanolamine  (cytosol)
   Genes: LOC100763873 or Ptdss2 or Ptdss1

93. Ethanolamine kinase (ETHAK), EC 2.7.1.82
   atp c10h12n5o13p3 + ethanolamine → H+ + adp c10h12n5o10p2 + ethanolamine phosphate c2h7no4p  (cytosol)
   Genes: Etnk2 or Etnk1 or (Chkb and Chka)

94. phosphoethanolamine cytidyltransferase (PETHCT), EC 2.7.7.14
   H+ + ctp c9h12n3o14p3 + ethanolamine phosphate c2h7no4p → diphosphate + cdpethanolamine c11h19n4o11p2  (cytosol)
   Genes: Pcyt2

95. ethanolamine phosphotransferase (CEPTE), EC 2.7.8.1
   Diacylglycerol + cdpethanolamine c11h19n4o11p2 → H+ + phosphatidylethanolamine + cmp c9h12n3o8p  (cytosol)
   Genes: Cept1 or Selenoi

96. Phospholipase D (HMR_0642)
   h2o + phosphatidylethanolamine → H+ + phosphatidate(2-) + ethanolamine  (cytosol)
   Genes: Pld1 or Pld3 or Pld2 or Pld4

97. S-Adenosyl-L-Methionine:Phosphatidylethanolamine N-Methyltransferase (HMR_0653)
   s-adenosyl-l-methionine + phosphatidylethanolamine → 2 H+ + s-adenosyl-l-homocysteine + pe-nme-ld-pool  (cytosol)
   Genes: Pemt

98. S-Adenosyl-L-Methionine:Phosphatidyl-N-Methylethanolamine N-Methyltransferase (HMR_0654)
   s-adenosyl-l-methionine + pe-nme-ld-pool → H+ + s-adenosyl-l-homocysteine + phosphatidyl-n-dimethylethanolamine  (cytosol)
   Genes: Pemt

99. phospholipase A2 (phosphatidylethanolamine) (PLA2_5)
   h2o + phosphatidylethanolamine → H+ + lysophosphatidylethanolamine + r total 2 position  (cytosol)
   Genes: Pla2g4d or Pla2g4f or Pla2g4b or Pla2g3 or Pla2g2f or LOC100761323 or Pla2g5 or Pla2g10 or Pla2g2d or Pla2g2e or Pla2g2a

100. Lysophospholipase (HMR_0645)
   h2o + lysophosphatidylethanolamine → H+ + r total 2 position + sn-glycerol-3-pe  (cytosol)
   Genes: Lypla2 or Pnpla6 or Pla2g15 or Pla2g4a or Pnpla7 or Pnpla8 or Plb1 or Aspg or Clcf1

101. Sn-Glycero-3-Phosphoethanolamine Glycerophosphohydrolase (HMR_0646)
   h2o + sn-glycerol-3-pe → H+ + glycerol 3-phosphate + ethanolamine  (cytosol)
   Genes: Gpcpd1

102. Lysophosphatidylethanolamine acyltransferase (LPEAT)
   lysophosphatidylethanolamine + rtotalcoa c → CoA + phosphatidylethanolamine  (cytosol)
   Genes: Lpcat2 or Lpcat3 or LOC103161085 or Lpcat4

103. BiGGRxn49
   H+ + phosphatidylserine ⇌ co2 + phosphatidylethanolamine  (cytosol)
   Genes: Pisd

104. Ethanolamine-phosphate phospho-lyase (deaminating) EC:4.2.3.2 (r0186)
   h2o + ethanolamine phosphate c2h7no4p → ammonium + phosphate + acetaldehyde  (cytosol)
   Genes: Etnppl

105. Sphinganine 1-phosphate aldolase (r0537)
   ethanolamine phosphate c2h7no4p + hexadecanal c16h32o → sphinganine 1 phosphate c18h39no5p  (cytosol)
   Genes: Sgpl1

106. ethanolamine phosphate phosphatase (ETHP), EC 3.1.3.75
   h2o + ethanolamine phosphate c2h7no4p → phosphate + ethanolamine  (cytosol)
   Genes: Phospho1

107. RE3301 (RE3301C)
   h2o + phosphatidylserine → H+ + l-serine + phosphatidate(2-)  (cytosol)
   Genes: Pld2

108. phospholipase A2 (phosphatidylserine) (PLA2_3)
   h2o + phosphatidylserine → H+ + r total 2 position + lysophosphatidylserine  (cytosol)
   Genes: Ddhd1 or Pla1a

109. Lysophosphatidylserine acyltransferase (LPSAT)
   rtotalcoa c + lysophosphatidylserine → CoA + phosphatidylserine  (cytosol)
   Genes: Lpcat3 or Lpcat4 or Mboat1

110. Glycerophosphocholine Phosphodiesterase (GPDDACHOL)
   h2o + sn-glycero-3-phosphocholine → H+ + choline c5h14no + glycerol 2-phosphate  (cytosol)
   Genes: Gpcpd1

111. glycerophosphocholine cholinephosphodiesterase (HMR_9805)
   h2o + sn-glycero-3-phosphocholine → H+ + choline phosphate c5h13no4p + glycerol  (cytosol)
   Genes: Enpp6

Genes: Gpd1, Gpd1l, Pemt, Gk, Gk2, Gk5, Gpcpd1, Pgs1, Crls1, Lcat, Ache, Pld1, Pld3, Pld2, Pld4, Lypla2, Pnpla6, Pla2g15, Pla2g4a, Pnpla7, Pnpla8, Plb1, Aspg, Clcf1, LOC100758702, Far1, Agps, Cept1, Selenoi, Lpcat2, Lpcat3, LOC103161085, Lpcat4, Tkfc, Lypla1, LOC100759021, Pafah2, LOC100774126, Pafah1b3, Pafah1b1, LOC100769497, LOC100768815, Lpgat1, Pcyt2, Ptpmt1, LOC100750926, Pip5k1a, Pip5k1c, Pi4kb, Pi4k2a, Pi4ka, Pla2g4c, Pla2g4d, Pla2g4e, Pla2g4f, Pla2g6, Pnpla1, LOC100768312, Pla2g4b, Pla2g5, Pla2g12a, Pla2g2f, Pla2g2d, Pla2g10, Pla2g2e, Pla2g2a, Pla2g3, Pisd, Ptdss1, LOC100763873, Ptdss2, Etnppl, Akr1a1, Agk, Agmo, Agpat5, Gpat2, Agpat4, Abhd5, Mboat2, Gpat3, Agpat2, Agpat1, Agpat3, Lclat1, B3gnt3, Ctsa, Glb1, Galns, Neu1, Psap, Gm2a, LOC113836808, Gla, Gde1, Gdpd2, Enpp6, Hexa, LOC100756951, LOC100756663, LOC100766960, Plpp3, Plpp1, Plpp2, Plpp5, Plpp7, Mboat1, Mboat7, Ddhd1, Pla1a, LOC100761323, Cldn1, Sgpl1, Gpam, Gpat4, LOC100751774, Alpl, LOC100751196, LOC113833527, LOC100750903, Cdipt, Cds1, Cds2, Chpt1, Chat, Phospho1, Pcyt1a, Pcyt1b, Chkb, Chka, LOC113833799, Dgki, Dgkq, Dgkg, Dgkh, Dgka, Dgkb, Dgke, Dgkd, Dgkz, Dgkk, Etnk2, Etnk1